# Cardiolipin Biosynthesis CL(15:0/15:1(9Z)/15:1(11Z)/27:1(9Z)) (PW011624)

Organism: Saccharomyces cerevisiae S288C
Source: YMDB

## Reactions of these enzymes among the pathway's metabolites
1. PA(15:0/15:1(9Z)) + Hydrogen Ion + Cytidine triphosphate => Pyrophosphate + CDP-DG(15:0/15:1(9Z)); enzyme: Phosphatidate cytidylyltransferase (CDS1), Phosphatidate cytidylyltransferase, mitochondrial (TAM41)
2. CDP-DG(15:0/15:1(9Z)) + Glycerol 3-phosphate => PGP(15:0/15:1(9Z)) + Hydrogen Ion + Cytidine monophosphate; enzyme: CDP-diacylglycerol--glycerol-3-phosphate 3-phosphatidyltransferase (PGS1)
3. PGP(15:0/15:1(9Z)) + Water => Phosphate + PG(15:0/15:1(9Z)); enzyme: Phosphatidylglycerophosphatase GEP4, mitochondrial (GEP4)
4. PG(15:0/15:1(9Z)) + CDP-DG(15:1(11Z)/27:1(9Z)) => Cytidine monophosphate + Hydrogen Ion + CL(15:0/15:1(9Z)/15:1(11Z)/27:1(9Z)); enzyme: Cardiolipin synthase (CRD1)
5. CL(15:0/15:1(9Z)/15:1(11Z)/27:1(9Z)) => 1-MLCL(0:0/16:0/16:0/16:0); enzyme: Cld1p (N1P9W4)
6. 2-MLCL(16:0/16:0/16:0/0:0) => CL(15:0/15:1(9Z)/15:1(11Z)/27:1(9Z)); enzyme: Taz1p (N1NWI7)

## Proteins
Probable 1-acyl-sn-glycerol-3-phosphate acyltransferase (SLC1, YDL052C, P33333); Glycerol-3-phosphate O-acyltransferase 1 (GPT1, YBL011W, P32784); Glycerol-3-phosphate O-acyltransferase 2 (GPT2, YKR067W, P36148); Lysophospholipid acyltransferase (ALE1, YOR175C, Q08548); CDP-diacylglycerol--glycerol-3-phosphate 3-phosphatidyltransferase (PGS1, YCL004W, P25578); Phosphatidate cytidylyltransferase (CDS1, YBR029C, P38221); Cardiolipin synthase (CRD1, YDL142C, Q07560); Lipase 5 (TGL5, YOR081C, Q12043); Lipase 4 (TGL4, YKR089C, P36165); Phosphatidylglycerophosphatase GEP4, mitochondrial (GEP4, YHR100C, P38812); Taz1p (N1NWI7); Cld1p (N1P9W4); Mitochondrial distribution and morphology protein 35 (MDM35, YKL053C-A, O60200); Mitochondrial distribution and morphology protein 10 (MDM10, YAL010C, P18409); Maintenance of mitochondrial morphology protein 1 (MMM1, YLL006W, P41800); Mitochondrial distribution and morphology protein 34 (MDM34, YGL219C, P53083); Phosphatidate cytidylyltransferase, mitochondrial (TAM41, YGR046W, P53230); Protein UPS1, mitochondrial (UPS1, YLR193C, Q05776); Lysophosphatidic acid:oleoyl-CoA acyltransferase 1 (LOA1, YPR139C, Q06508); Mitochondrial distribution and morphology protein 12 (MDM12, YOL009C, Q92328)

## Metabolites
Coenzyme A; Glycerol 3-phosphate; Pyrophosphate; LPA(16:0/0:0); Cytidine triphosphate; Palmityl-CoA; Dihydroxyacetone phosphate; Cytidine monophosphate; NADPH; NADP; hexadec-2-enoyl-CoA; palmitoyl-CoA; hydron; water; phosphate; PA(16:0/16:1(9Z)); CL(15:0/15:1(9Z)/15:1(11Z)/27:1(9Z)); 1-MLCL(0:0/16:0/16:0/16:0); 2-MLCL(16:0/16:0/16:0/0:0); CDP-DG(15:0/15:1(9Z)); CDP-DG(15:1(11Z)/27:1(9Z)); PA(15:0/15:1(9Z)); PGP(15:0/15:1(9Z)); PG(15:0/15:1(9Z)); Glycerone phosphate